Staphylococcus_aureus_subsp._aureus_Mu3_SEED_model (yw595/SEED): Sialic Acid Metabolism
Organism: Staphylococcus aureus subsp. aureus Mu3
6 reactions and 7 genes.

1. Acetyl-CoA:D-glucosamine-1-phosphate N-acetyltransferase, EC 2.3.1.4
   Acetyl-CoA + D-Glucosamine1-phosphate => CoA + H+ + N-Acetyl-D-glucosamine1-phosphate  (cytosol)
   Genes: peg.465

2. UTP:N-acetyl-alpha-D-glucosamine-1-phosphate uridylyltransferase, EC 2.7.7.23
   UTP + N-Acetyl-D-glucosamine1-phosphate <=> PPi + UDP-N-acetylglucosamine  (cytosol)
   Genes: peg.1997

3. UDP-N-acetyl-D-glucosamine 2-epimerase, EC 5.1.3.14
   UDP-N-acetylglucosamine <=> UDP-N-acetyl-D-mannosamine  (cytosol)
   Genes: peg.1944

4. N-Acetyl-D-glucosamine 6-phosphate 2-epimerase, EC 5.1.3.9
   N-Acetyl-D-glucosamine 6-phosphate <=> N-Acetylmannosamine 6-phosphate  (cytosol)
   Genes: peg.293

5. N-Acetylneuraminate pyruvate-lyase, EC 2.7.1.59, 4.1.3.3, 4.2.1.66
   Neu5Ac <=> Pyruvate + N-Acetyl-D-mannosamine  (cytosol)
   Genes: peg.290

6. D-Glucosamine 1-phosphate 1,6-phosphomutase, EC 5.4.2.2
   D-Glucosamine1-phosphate <=> D-Glucosamine phosphate  (cytosol)
   Genes: (peg.1987) or (peg.2288)

Genes: peg.465, peg.293, peg.1944, peg.1997, peg.290, peg.1987, peg.2288